# Sulfur cycle - Candidatus Sarcina troglodytae
KEGG pathway sarj01320
Organism: Candidatus Sarcina troglodytae (Prokaryotes > Bacteria > Clostridia > Sarcina)
The steps and any description are KEGG's general ones. This genome's genes are matched to them by orthology.
Class: Pathway map

Reactions:
* Hydrogen sulfide => L-Cysteine. O-Acetyl-L-serine + Hydrogen sulfide <=> L-Cysteine + Acetate (R00897, EC 2.5.1.47). Catalysed by cysteine synthase: cysK (HH195_02705), HH195_10765.

Modules complete in this genome:
* Cysteine biosynthesis, serine => cysteine (M00021)
